Phenylalanine metabolism - Paenibacillus sp. FSL R7-0331
KEGG pathway paee00360
Organism: Paenibacillus sp. FSL R7-0331 (Prokaryotes > Bacteria > Bacilli > Paenibacillus)
Derived from the reference map by orthology, which does not show that the pathway is active here.
Class: Metabolism > Amino acid metabolism

[Reactions]
- 4-Hydroxy-2-oxopentanoate => Acetaldehyde. Acetaldehyde + Pyruvate <=> 4-Hydroxy-2-oxopentanoate (R00750, EC 4.1.3.39). Catalysed by 4-hydroxy 2-oxovalerate aldolase: R70331_06505, R70331_28775.
- Acetaldehyde <=> Acetyl-CoA. Acetaldehyde + CoA + NAD+ <=> Acetyl-CoA + NADH + H+ (R00228, EC 1.2.1.10). Catalysed by acetaldehyde dehydrogenase: R70331_28780.
- (3S)-3-Hydroxyadipyl-CoA => 3-Oxoadipyl-CoA. (3S)-3-Hydroxyadipyl-CoA + NAD+ <=> 3-Oxoadipyl-CoA + NADH + H+ (R06941, EC 1.1.1.157). Catalysed by 3-hydroxybutyryl-CoA dehydrogenase: R70331_20180.
- Phenylpyruvate <=> L-Phenylalanine. L-Phenylalanine + 2-Oxoglutarate <=> Phenylpyruvate + L-Glutamate (R00694, EC 2.6.1.9). Catalysed by histidinol-phosphate aminotransferase: R70331_07115, R70331_20340.
- 2-Phenylacetamide => Phenylacetic acid. 2-Phenylacetamide + H2O <=> Phenylacetic acid + Ammonia (R02540, EC 3.5.1.4). Catalysed by amidase: R70331_04130, R70331_06585, R70331_07235, R70331_13645.
